# Citrate cycle (TCA cycle) - Oceanimonas sp. AH20CE76
KEGG pathway ocj00020
Organism: Oceanimonas sp. AH20CE76 (Prokaryotes > Bacteria > other Gammaproteobacteria > Oceanimonas)
The steps and any description are KEGG's general ones. This genome's genes are matched to them by orthology.
Only part of this genome's gene assignments is listed here.
Class: Metabolism > Carbohydrate metabolism

Citrate cycle, second carbon oxidation, 2-oxoglutarate => oxaloacetate (module M00011, complete in this genome):
Step 1: 2-Oxoglutarate + Enzyme N6-(lipoyl)lysine => [Dihydrolipoyllysine-residue succinyltransferase] S-succinyldihydrolipoyllysine. 2-Oxoglutarate + Thiamin diphosphate <=> 3-Carboxy-1-hydroxypropyl-ThPP + CO2 (R00621, EC 1.2.4.2). Catalysed by 2-oxoglutarate dehydrogenase E1 component: sucA (N2M06_08990). Then: 3-Carboxy-1-hydroxypropyl-ThPP + Enzyme N6-(lipoyl)lysine <=> [Dihydrolipoyllysine-residue succinyltransferase] S-succinyldihydrolipoyllysine + Thiamin diphosphate (R03316, EC 1.2.4.2). Catalysed by 2-oxoglutarate dehydrogenase E1 component: sucA. Alternatively: 2-Oxoglutarate + Enzyme N6-(lipoyl)lysine <=> [Dihydrolipoyllysine-residue succinyltransferase] S-succinyldihydrolipoyllysine + CO2 (R01700, EC 1.2.4.2). Catalysed by 2-oxoglutarate dehydrogenase E1 component: sucA.
Step 2: [Dihydrolipoyllysine-residue succinyltransferase] S-succinyldihydrolipoyllysine <=> Succinyl-CoA + Enzyme N6-(dihydrolipoyl)lysine. Succinyl-CoA + Enzyme N6-(dihydrolipoyl)lysine <=> CoA + [Dihydrolipoyllysine-residue succinyltransferase] S-succinyldihydrolipoyllysine (R02570, EC 2.3.1.61). Catalysed by 2-oxoglutarate dehydrogenase E2 component (dihydrolipoamide succinyltransferase): odhB (N2M06_08985).
Step 3: Enzyme N6-(dihydrolipoyl)lysine <=> Enzyme N6-(lipoyl)lysine. Enzyme N6-(dihydrolipoyl)lysine + NAD+ <=> Enzyme N6-(lipoyl)lysine + NADH + H+ (R07618, EC 1.8.1.4). Catalysed by dihydrolipoyl dehydrogenase: lpdA (N2M06_03260).
Step 4: Succinyl-CoA <=> Succinate. ATP + Succinate + CoA <=> ADP + Orthophosphate + Succinyl-CoA (R00405, EC 6.2.1.5). Catalysed by succinyl-CoA synthetase alpha subunit: sucD (N2M06_08975); succinyl-CoA synthetase beta subunit: sucC (N2M06_08980).
Step 5: Succinate <=> Fumarate. Quinone + Succinate <=> Hydroquinone + Fumarate (R02164, EC 1.3.5.1). Catalysed by succinate dehydrogenase flavoprotein subunit: sdhA (N2M06_09000); succinate dehydrogenase membrane anchor subunit: sdhD (N2M06_09005); succinate dehydrogenase flavoprotein subunit: frdA (N2M06_12350); succinate dehydrogenase subunit D: frdD (N2M06_12335).
Step 6: Fumarate <=> (S)-Malate. Reaction R01082.
Step 7: (S)-Malate <=> Oxaloacetate. (S)-Malate + NAD+ <=> Oxaloacetate + NADH + H+ (R00342, EC 1.1.1.37). Catalysed by malate dehydrogenase: mdh (N2M06_03355).

Pyruvate oxidation, pyruvate => acetyl-CoA (module M00307, complete in this genome):
Step 1: Pyruvate + Thiamin diphosphate => 2-(alpha-Hydroxyethyl)thiamine diphosphate. Pyruvate + Thiamin diphosphate <=> 2-(alpha-Hydroxyethyl)thiamine diphosphate + CO2 (R00014, EC 1.2.4.1). Catalysed by pyruvate dehydrogenase E1 component: aceE (N2M06_03250).
Step 2: 2-(alpha-Hydroxyethyl)thiamine diphosphate + Enzyme N6-(lipoyl)lysine <=> [Dihydrolipoyllysine-residue acetyltransferase] S-acetyldihydrolipoyllysine + Thiamin diphosphate (R03270, EC 1.2.4.1). Catalysed by pyruvate dehydrogenase E1 component: aceE.
Step 3: [Dihydrolipoyllysine-residue acetyltransferase] S-acetyldihydrolipoyllysine <=> Acetyl-CoA + Enzyme N6-(dihydrolipoyl)lysine. Acetyl-CoA + Enzyme N6-(dihydrolipoyl)lysine <=> CoA + [Dihydrolipoyllysine-residue acetyltransferase] S-acetyldihydrolipoyllysine (R02569, EC 2.3.1.12). Catalysed by pyruvate dehydrogenase E2 component (dihydrolipoyllysine-residue acetyltransferase): aceF (N2M06_03255).
  Alternative to steps 1-3: Pyruvate => Acetyl-CoA. Pyruvate + CoA + NAD+ <=> Acetyl-CoA + CO2 + NADH + H+ (R00209, EC 1.2.1.104). Catalysed by pyruvate dehydrogenase E1 component: aceE; dihydrolipoyl dehydrogenase: lpdA; pyruvate dehydrogenase E2 component (dihydrolipoyllysine-residue acetyltransferase): aceF.
Step 4: Enzyme N6-(dihydrolipoyl)lysine <=> Enzyme N6-(lipoyl)lysine. Reaction R07618 (lpdA), as in step 3 of module M00011.

Citrate cycle, first carbon oxidation, oxaloacetate => 2-oxoglutarate (module M00010, complete in this genome):
Step 1: Oxaloacetate + Acetyl-CoA <=> Citrate. Citrate + CoA <=> Acetyl-CoA + H2O + Oxaloacetate (R00351, EC 2.3.3.5). Catalysed by 2-methylcitrate synthase: prpC (N2M06_08225).
Step 2: Citrate <=> Isocitrate. Citrate <=> cis-Aconitate + H2O (R01325, EC 4.2.1.3). Catalysed by aconitate hydratase 2 / 2-methylisocitrate dehydratase: acnB (N2M06_03270). Then: Isocitrate <=> cis-Aconitate + H2O (R01900, EC 4.2.1.3). Catalysed by aconitate hydratase 2 / 2-methylisocitrate dehydratase: acnB. Alternatively: Citrate <=> Isocitrate (R01324, EC 4.2.1.3). Catalysed by aconitate hydratase 2 / 2-methylisocitrate dehydratase: acnB.
Step 3: Isocitrate => 2-Oxoglutarate. Reaction R01899 then R00268 or R00267 or R00709.

Further reactions:
  Oxaloacetate => Phosphoenolpyruvate. ATP + Oxaloacetate <=> ADP + Phosphoenolpyruvate + CO2 (R00341, EC 4.1.1.49). Catalysed by phosphoenolpyruvate carboxykinase (ATP): pckA (N2M06_14905).

Modules complete in this genome:
  Citrate cycle, first carbon oxidation, oxaloacetate => 2-oxoglutarate (M00010)
  Citrate cycle, second carbon oxidation, 2-oxoglutarate => oxaloacetate (M00011)
  Gluconeogenesis, oxaloacetate => fructose-6P (M00003)
  Pyruvate oxidation, pyruvate => acetyl-CoA (M00307)
  Methylcitrate cycle (M00982)
